Path2Models BMID000000142691: Lipopolysaccharide biosynthesis
Organism: Synechococcus sp. (strain ATCC 27167 / PCC 6312)
6 reactions and 7 genes.
The model assigns no subsystems; reactions are grouped by the KEGG pathway of their KEGG reaction, so a group may be only a fragment of its pathway. Arrows are two-way because the pipeline did not curate directions.

- H(+) + lipid A disaccharide + UDP <=> UDP-2,3-bis(3-hydroxytetradecanoyl)-D-glucosamine(2-) + lipid X(2-) in the intracellular. UDP-2,3-bis(3-hydroxytetradecanoyl)glucosamine:2,3-bis-(3-hydroxytetradecanoyl)-alpha-D-glucosaminyl-1-phosphate 2,3-bis(3-hydroxytetradecanoyl)-glucosaminyltransferase (EC 2.4.1.182), encoded by Syn6312_0374 or Syn6312_1477.
- UDP-2,3-bis(3-hydroxytetradecanoyl)-D-glucosamine(2-) + holo-[acyl-carrier protein] <=> (3R)-3-Hydroxytetradecanoyl-[acyl-carrier protein] + UDP-3-O-[(3R)-3-hydroxytetradecanoyl]-D-glucosamine(1-) in the intracellular. (3R)-3-hydroxymyristoyl-[acyl-carrier protein]:UDP-3-O-[(3R)-3-hydroxymyristoyl]-alpha-D-glucosamine N-acetyltransferase (EC 2.3.1.191), encoded by Syn6312_0602.
- UDP-3-O-[(3R)-3-hydroxytetradecanoyl]-N-acetyl-alpha-D-glucosamine + holo-[acyl-carrier protein] <=> (3R)-3-Hydroxytetradecanoyl-[acyl-carrier protein] + UDP-N-acetyl-alpha-D-glucosamine(2-) in the intracellular. (R)-3-Hydroxytetradecanoly-[acyl-carrier-protein]:UDP-N-acetyl-glucosamine 3-O-(3-hydroxytetradecanoyl)transferase (EC 2.3.1.129), encoded by Syn6312_0375 or Syn6312_0464.
- H2O + UDP-3-O-[(3R)-3-hydroxytetradecanoyl]-N-acetyl-alpha-D-glucosamine <=> UDP-3-O-[(3R)-3-hydroxytetradecanoyl]-D-glucosamine(1-) + acetate in the intracellular. UDP-3-O-[(3R)-3-hydroxymyristoyl]-N-acetylglucosamine amidohydrolase (EC 3.5.1.108), encoded by Syn6312_0377.
- D-glycero-beta-D-manno-heptose 1,7-bisphosphate + H2O <=> D-glycero-beta-D-manno-heptose 1-phosphate + phosphate in the intracellular. D-glycero-beta-D-manno-heptose 1,7-bisphosphate 7-phosphohydrolase (EC 3.1.3.82), encoded by Syn6312_1796.
- H2O + D-glycero-alpha-D-manno-heptose 1,7-bisphosphate <=> D-glycero-alpha-D-manno-heptose 1-phosphate + phosphate in the intracellular. D-glycero-alpha-D-manno-heptose 1,7-bisphosphate 7-phosphohydrolase (EC 3.1.3.83), encoded by Syn6312_1796.